output (mishakula-group/BioEMMA_article): glycolate and glyoxylate degradation I
Organism: an organism or community that the file does not name
6 reactions and 10 genes.

reaction | equation | compartment | EC | gene rule | PMID
rxn08655_c0: Glycolate oxidase | Glycolate + Ubiquinone-8 → Glyoxalate + Ubiquinol-8 | cytosol | 1.1.99.14 | GJPNBCKF_02440 and GJPNBCKF_02441 and GJPNBCKF_02442 | -
rxn00010_c0: glyoxylate carboxy-lyase (dimerizing; tartronate-semialdehyde-forming) | H+ + 2 Glyoxalate → CO2 + Tartronate semialdehyde | cytosol | 4.1.1.47 | GJPNBCKF_01575 or GJPNBCKF_02109 or GJPNBCKF_03822 | -
rxn01280_c0: (R)-Glycerate:NAD+ oxidoreductase | H+ + Tartronate semialdehyde + NADH → NAD + Glycerate | cytosol | 1.1.1.60 | GJPNBCKF_01932 or GJPNBCKF_03824 | -
rxn08647_c0: ATP:(R)-glycerate 2-phosphotransferase | ATP + Glycerate → H+ + ADP + 2-Phospho-D-glycerate | cytosol | 2.7.1.165 | GJPNBCKF_01931 or GJPNBCKF_03828 | -
rxn01281_c0: (R)-Glycerate:NADP+ oxidoreductase | H+ + Tartronate semialdehyde + NADPH → NADP + Glycerate | cytosol | 1.1.1.60 | GJPNBCKF_01932 or GJPNBCKF_03824 | -
rxn11933_c0: Glycolate:(FAD) 2-oxidoreductase | H+ + FAD + Glycolate → Glyoxalate + FADH2 | cytosol | 1.1.99.14 | GJPNBCKF_02440 and GJPNBCKF_02441 and GJPNBCKF_02442 | -